Transport [c, g] in Saccharomyces cerevisiae S288C
Subsystem of The Consensus Genome-Scale Metabolic Model of Yeast (hongzhonglu/digital_cell_course), a genome-scale metabolic model of Saccharomyces cerevisiae S288C. It holds 14 reactions and 2 genes.

1. GDP-mannose antiport (r_1165)
   GDP-alpha-D-mannose [cytoplasm] + GMP [Golgi] → GDP-alpha-D-mannose [Golgi] + GMP [cytoplasm]
   Genes: VRG4 [YGL225W]
   Evidence: PMID 9395539

2. GDP-alpha-D-mannose transport (r_1803)
   GDP-alpha-D-mannose [cytoplasm] ⇌ GDP-alpha-D-mannose [Golgi]
   Genes: VRG4 [YGL225W]

3. GDP transport (r_1801)
   GDP [Golgi] ⇌ GDP [cytoplasm]

4. H+ diffusion (r_1826)
   H+ [cytoplasm] ⇌ H+ [Golgi]

5. water diffusion (r_2095)
   H2O [cytoplasm] ⇌ H2O [Golgi]

6. ceramide transport (r_4051)
   ceramide backbone [Golgi] → ceramide backbone [cytoplasm]
   Note: pseudo-reaction part of the SLIMEr formalism (PR #112); units in mg/gDWh

7. inositol phosphomannosylinositol phosphoceramide transport (r_4052)
   inositol phosphomannosylinositol phosphoceramide backbone [Golgi] → inositol phosphomannosylinositol phosphoceramide backbone [cytoplasm]
   Note: pseudo-reaction part of the SLIMEr formalism (PR #112); units in mg/gDWh

8. inositol-P-ceramide transport (r_4053)
   inositol-P-ceramide backbone [Golgi] → inositol-P-ceramide backbone [cytoplasm]
   Note: pseudo-reaction part of the SLIMEr formalism (PR #112); units in mg/gDWh

9. mannosylinositol phosphorylceramide transport (r_4054)
   mannosylinositol phosphorylceramide backbone [Golgi] → mannosylinositol phosphorylceramide backbone [cytoplasm]
   Note: pseudo-reaction part of the SLIMEr formalism (PR #112); units in mg/gDWh

10. Anion/proton exchange transporter GEF1 (CLC protein GEF1) (ClC-A) (ClC-Y1) (Voltage-gated chloride channel) [Cleaved into: GEF1 N-terminal; GEF1 C-terminal] (r_4263)
   chloride [Golgi] ⇌ chloride [cytoplasm]
   Genes: GEF1 [YJR040W]
   Note: added after new annotation (PR #142)

11. phosphate transport (r_4607)
   phosphate [cytoplasm] ⇌ phosphate [Golgi]
   Note: added after Gapfilling (PR #185); rhea:32823; unknown transporter

12. UDP transport (r_4609)
   UDP [cytoplasm] ⇌ UDP [Golgi]
   Note: added after Gapfilling (PR #185); unknown transporter

13. UMP transport (r_4611)
   UMP [cytoplasm] ⇌ UMP [Golgi]
   Note: added after Gapfilling (PR #185); rhea:27926; unknown transporter

14. UDP-N-acetyl-alpha-D-glucosamine transport (r_4628)
   UDP-N-acetyl-alpha-D-glucosamine [cytoplasm] ⇌ UDP-N-acetyl-alpha-D-glucosamine [Golgi]
   Note: added after Gapfilling (PR #185); seed:rxn09342; unknown transporter